D-Alanine metabolism in Cellulophaga lytica (strain ATCC 23178 / DSM 7489 / JCM 8516 / NBRC 14961 / NCIMB 1423 / VKM B-1433 / Cy l20)
Subsystem of Path2Models BMID000000141462, a genome-scale metabolic model of Cellulophaga lytica (strain ATCC 23178 / DSM 7489 / JCM 8516 / NBRC 14961 / NCIMB 1423 / VKM B-1433 / Cy l20). It holds 2 reactions and 4 genes.
The model assigns no subsystems; reactions are grouped by the KEGG pathway of their KEGG reaction, so a group may be only a fragment of its pathway. Arrows are two-way because the pipeline did not curate directions.

1. D-alanine:D-alanine ligase (ADP-forming), EC 6.3.2.4
   H(+) + D-alanyl-D-alanine + ADP + phosphate <=> 2 D-alanine zwitterion + ATP  (intracellular)
   Genes: CELLY_RS02850 or MetaCyc_GHJM_578_MONOMER

2. alanine racemase, EC 5.1.1.1
   D-alanine zwitterion <=> L-alanine zwitterion  (intracellular)
   Genes: alr or MetaCyc_GHJM_1209_MONOMER